NAD metabolism in Salmonella enterica subsp enterica serovar Muenchen str 2009K 0951
Subsystem of AGORA2 Salmonella enterica subsp enterica serovar Muenchen str 2009K 0951, a genome-scale metabolic model of Salmonella enterica subsp enterica serovar Muenchen str 2009K 0951, version 2.01. It holds 19 reactions and 29 genes.

1. L-aspartate oxidase (ASPO1), EC 1.4.3.16
   L-aspartate + H2O + O2 → Hydrogen peroxide + Ammonium + Oxaloacetate  (cytosol)
   Genes: WP_023197871.1 or L097_RS04255

2. L-aspartate oxidase (ASPO5), EC 1.4.3.16
   L-aspartate + Fumarate → H+ + Iminoaspartate + Succinate  (cytosol)

3. quinolinate synthase (QULNS), EC 4.1.99.-
   Dihydroxyacetone phosphate + Iminoaspartate → 2 H2O + phosphate + quinolinate(2-)  (cytosol)
   Genes: 1328333.3.3386.peg

4. Nicotinate-Nucleotide Diphosphorylase (Carboxylating) (NNDPR), EC 2.4.2.19
   2 H+ + 5-Phospho-alpha-D-ribose 1-diphosphate + quinolinate(2-) → CO2 + Nicotinate D-ribonucleotide + Diphosphate  (cytosol)
   Genes: 1328333.3.3532.peg

5. Nicotinate-Nucleotide Adenylyltransferase (NNATr), EC 2.7.7.1, 2.7.7.18
   ATP + H+ + Nicotinate D-ribonucleotide → Deamino-NAD+ + Diphosphate  (cytosol)
   Genes: 1328333.3.4470_4.peg

6. NAD synthase (nh3) (NADS1), EC 6.3.1.5, 6.3.5.1
   ATP + Deamino-NAD+ + Ammonium → AMP + H+ + NAD+ + Diphosphate  (cytosol)
   Genes: 1328333.3.4954.peg

7. NAD Synthase (Glutamine-Hydrolysing) (NADS2), EC 6.3.5.1
   ATP + Deamino-NAD+ + L-glutamine + H2O → AMP + L-glutamate + H+ + NAD+ + Diphosphate  (cytosol)
   Genes: WP_024153935.1

8. Nicotinate-nucleotide dimethylbenzimidazole phosphoribosyltransferase (NNDMBRT), EC 2.4.2.21
   5,6-Dimethylbenzimidazole + Nicotinate D-ribonucleotide → N1-(5-Phospho-alpha-D-ribosyl)-5,6-dimethylbenzimidazole + H+ + Nicotinate  (cytosol)
   Genes: L097_RS21580 or WP_021294074.1

9. NAPRTase (NAPRT), EC 2.4.2.11
   H+ + Nicotinate + 5-Phospho-alpha-D-ribose 1-diphosphate → Nicotinate D-ribonucleotide + Diphosphate  (cytosol)
   Genes: L097_RS22545 or WP_021294195.1

10. Nicotinate D-Ribonucleotide Phosphohydrolase (NT5C), EC 3.1.3.-, 3.1.3.5
   H2O + Nicotinate D-ribonucleotide → Nicotinate D-ribonucleoside + phosphate  (cytosol)
   Genes: L097_RS09815 or L097_RS01030 or L097_RS11870

11. nucleotide phosphatase (NP1_r), EC 2.4.2.1
   H+ + Nicotinate + alpha-D-Ribose 1-phosphate ⇌ Nicotinate D-ribonucleoside + phosphate  (cytosol)
   Genes: L097_RS11550 or (WP_000224870.1 or WP_001119755.1)

12. L-aspartate oxidase (ASPO6), EC 1.4.3.16
   L-aspartate + O2 → Hydrogen peroxide + H+ + Iminoaspartate  (cytosol)
   Genes: 1328333.3.875.peg

13. NAD Kinase (NADK), EC 2.7.1.23
   ATP + NAD+ → ADP + H+ + NADP+  (cytosol)
   Genes: L097_RS08360

14. NAD kinase (dTTP) (NADK2), EC 2.7.1.23
   dTTP + NAD+ → dTDP + H+ + NADP+  (cytosol)
   Genes: L097_RS08360

15. nicotinamide-nucleotide adenylyltransferase (NMNAT), EC 2.7.7.1, 2.7.7.18
   ATP + H+ + NMN → NAD+ + Diphosphate  (cytosol)
   Genes: L097_RS11600 or WP_000040079.1 or L097_RS21940

16. NMN phosphatase (NMNPH), EC 3.1.3.2
   ADP + H+ + NMN → ATP + N-Ribosylnicotinamide  (cytosol)
   Genes: L097_RS11600 or L097_RS11930

17. Purine-Nucleoside Phosphorylase (PNP), EC 2.4.2.-, 2.4.2.1
   phosphate + N-Ribosylnicotinamide ⇌ H+ + Nicotinamide + alpha-D-Ribose 1-phosphate  (cytosol)
   Genes: L097_RS11550 or (WP_000224870.1 or WP_001119755.1)

18. nicotinamidase (NNAM), EC 3.5.1.19
   H2O + Nicotinamide → Nicotinate + Ammonium  (cytosol)
   Genes: L097_RS24265

19. NAD(P) transhydrogenase (B-specific) (THD1), EC 1.6.1.1
   NAD+ + NADPH ⇌ NADH + NADP+  (cytosol)
   Genes: (WP_001120791.1 or L097_RS00930) or L097_RS25180 or (L097_RS25185 or WP_023222579.1)

Genes: WP_023197871.1, L097_RS04255, 1328333.3.875.peg, L097_RS08360, 1328333.3.4954.peg, WP_024153935.1, L097_RS22545, WP_021294195.1, L097_RS11600, WP_000040079.1, L097_RS21940, L097_RS11930, L097_RS24265, 1328333.3.4470_4.peg, L097_RS21580, WP_021294074.1, 1328333.3.3532.peg, L097_RS11550, WP_000224870.1, WP_001119755.1, L097_RS09815, L097_RS01030, L097_RS11870, 1328333.3.3386.peg, WP_001120791.1, L097_RS00930, L097_RS25180, L097_RS25185, WP_023222579.1